AGORA2 Salmonella enterica subsp enterica serovar Enteritidis str 576709: Glyoxylate and dicarboxylate metabolism
Organism: Salmonella enterica subsp enterica serovar Enteritidis str 576709
14 reactions and 36 genes.

1. 2-Hydroxy-3-oxoadipate glyoxylate-lyase (carboxylating)
   2-Hydroxy-3-oxoadipate + CO2 <-> 2-Oxoglutarate + glyoxylate + H+  (cytosol)
   Genes: SEEE6709_RS33965

2. glyoxalate carboligase, EC 4.1.1.47
   2 glyoxylate + H+ -> 2-Hydroxy-3-oxopropanoate + CO2  (cytosol)
   Genes: SEEE6709_RS31215 or WP_001096865.1
   MetaNetX MNXR2736

3. hydroxypyruvate isomerase, EC 5.3.1.22
   3-hydroxypyruvate <-> 2-Hydroxy-3-oxopropanoate  (cytosol)
   Genes: SEEE6709_RS31210 or SEEE6709_RS44185 or WP_000943591.1
   MetaNetX MNXR3014

4. tartronate semialdehyde reductase irreversible
   2-Hydroxy-3-oxopropanoate + H+ + NADH -> D-glycerate + NAD+  (cytosol)
   Genes: (SEEE6709_RS31205 or SEEE6709_RS45870 or WP_000178106.1 or WP_000765815.1) or (SEEE6709_RS45870 or SEEE6709_RS31205 or WP_000765815.1 or WP_000178106.1)

5. Glycerate Kinase, EC 2.7.1.165, 2.7.1.31
   ATP + D-glycerate -> D-Glycerate 2-phosphate + ADP + H+  (cytosol)
   Genes: SEEE6709_RS34270 or SEEE6709_RS25170
   KEGG R08572; MetaNetX MNXR100329

6. tartronate semialdehyde reductase, NADP, EC 1.1.1.60
   2-Hydroxy-3-oxopropanoate + H+ + NADPH <-> D-glycerate + NADP+  (cytosol)
   Genes: (SEEE6709_RS45870 or SEEE6709_RS31205 or WP_000765815.1 or WP_000178106.1) or (WP_000178106.1 or WP_000765815.1 or SEEE6709_RS45870 or SEEE6709_RS31205)
   MetaNetX MNXR6034

7. Glyoxylate Oxidase
   glyoxylate + H2O + NAD+ -> 2 H+ + NADH + oxalate(2-)  (cytosol)
   Genes: WP_000153505.1 or WP_001097684.1 or SEEE6709_RS45285 or WP_000183988.1 or WP_001286397.1
   MetaNetX MNXR100304

8. Glyoxylate synthase, reversible, EC 2.3.3.9
   CoA + H+ + L-malate <-> Acetyl-CoA + glyoxylate + H2O  (cytosol)
   Genes: 887063.3.981_44.peg
   MetaNetX MNXR3388

9. formamidase, EC 3.5.1.49
   Formamide + H2O -> Formate + Ammonium  (cytosol)

10. Formate Dehydrogenase, EC 1.2.1.2
   Formate + NAD+ -> CO2 + NADH  (cytosol)
   Genes: SEEE6709_RS40145 or SEEE6709_RS0123865 or SEEE6709_RS40150 or (SEEE6709_RS32915 or SEEE6709_RS32920) or SEEE6709_RS32930 or SEEE6709_RS32925 or SEEE6709_RS32910
   Rhea 15988; KEGG R00519; MetaNetX MNXR99475

11. lacaldehyde reductase (S-propane-1,2-diol forming), EC 1.1.1.77
   H+ + (S)-lactaldehyde + NADH <-> (S)-propane-1,2-diol + NAD+  (cytosol)
   Genes: (WP_000009264.1 or SEEE6709_RS44500 or WP_000013564.1) or (WP_000013564.1 or SEEE6709_RS44500 or WP_000009264.1)
   Rhea 15936; KEGG R02258; MetaNetX MNXR95714

12. Phosphoglycolate Phosphatase, EC 3.1.3.18
   2-phosphonatoglycolate(3-) + H2O -> glycolate + phosphate  (cytosol)
   Genes: WP_000359649.1 or SEEE6709_RS25440
   MetaNetX MNXR4193

13. L(+)-tartrate dehydratase, EC 4.2.1.32
   L-tartrate -> H2O + Oxaloacetate  (cytosol)
   Genes: SEEE6709_RS43975 or (SEEE6709_RS48040 or SEEE6709_RS33180 or SEEE6709_RS43970)
   MetaNetX MNXR8544

14. (R,R)-Tartrate epimerase
   L-tartrate <-> meso-Tartrate  (cytosol)
   Genes: WP_000770933.1

Genes: SEEE6709_RS33965, SEEE6709_RS40145, SEEE6709_RS0123865, SEEE6709_RS40150, SEEE6709_RS32915, SEEE6709_RS32920, SEEE6709_RS32930, SEEE6709_RS32925, SEEE6709_RS32910, SEEE6709_RS31215, WP_001096865.1, WP_000153505.1, WP_001097684.1, SEEE6709_RS45285, WP_000183988.1, WP_001286397.1, 887063.3.981_44.peg, SEEE6709_RS34270, SEEE6709_RS25170, SEEE6709_RS31210, SEEE6709_RS44185, WP_000943591.1, WP_000009264.1, SEEE6709_RS44500, WP_000013564.1, WP_000359649.1, SEEE6709_RS25440, SEEE6709_RS43975, SEEE6709_RS48040, SEEE6709_RS33180, SEEE6709_RS43970, WP_000770933.1, SEEE6709_RS31205, SEEE6709_RS45870, WP_000178106.1, WP_000765815.1